iEhel (maureencarey/paradigm): Peptide metabolism
Organism: an organism or community that the file does not name
4 reactions.
The model file names no subsystems; reactions are grouped by the subsystem or pathway that their identifiers have in BiGG, VMH, KEGG or MetaCyc, so a group may be only a fragment of its pathway.

reaction | equation | compartment | EC | gene rule | PMID
Metabolism (Formation/Degradation) of PhePheAsn | 2 H2O + Phenylalanyl-Phenylalaninyl-Asparagine -> L-Asparagine + 2 L-Phenylalanine | cytoplasm | - | - | -
Metabolism (Formation/Degradation) of PheSerTrp | 2 H2O + Phenylalanyl-Seryl-Tryptophan -> L-Phenylalanine + L-Serine + L-Tryptophan | cytoplasm | - | - | -
Metabolism (Formation/Degradation) of TyrPhetyr | 2 H2O + Tyrosyl-Phenylalanyl-Tyrosine -> L-Phenylalanine + 2 L-Tyrosine | cytoplasm | - | - | -
Metabolism (Formation/Degradation) of ProProPro | 2 H2O + Prolyl-Prolyl-Proline -> 3 L-Proline | cytoplasm | - | - | -